One subsystem of AGORA2 Enterobacter asburiae L1, a genome-scale metabolic model of Enterobacter asburiae L1, version 2.01: 6 reactions and 9 genes.

- Acetoacetate + ATP + CoA -> Acetoacetyl-CoA + AMP + Diphosphate in the cytosol. Acetoacetyl Coenzyme A:Acetate Coa-Transferase (EC 6.2.1.16), encoded by DI57_RS05775 and unknown gene. Rhea 16120; KEGG R01357; MetaNetX MNXR95136.
- (Z)-but-2-ene-1,2,3-tricarboxylate + H2O <-> (2S,3R)-3-hydroxybutane-1,2,3-tricarboxylate in the cytosol. 2-Methylisocitrate Dehydratase (EC 4.2.1.99), encoded by DI57_RS06510. MetaNetX MNXR3548.
- 2-Oxobutanoate + CoA -> Formate + Propanoyl-CoA in the cytosol. 2-Oxobutanoate formate lyase (EC 2.3.1.54), encoded by DI57_RS11205 or DI57_RS11705 or DI57_RS02500. MetaNetX MNXR3938.
- phosphate + Propanoyl-CoA -> CoA + Propanoyl phosphate in the cytosol. Phosphate acetyltransferase (EC 2.3.1.8), encoded by DI57_RS03680. MetaNetX MNXR4501.
- ADP + Propanoyl phosphate <-> ATP + Propionate in the cytosol. Propionate kinase (EC 2.7.2.1), encoded by (DI57_RS03685 or DI57_RS21315) or DI57_RS21315. MetaNetX MNXR4375.
- ATP + CoA + Propionate -> ADP + phosphate + Propanoyl-CoA in the cytosol. Acetate Coenzyme A Ligase (ADP-Forming) (EC 6.2.1.13), encoded by DI57_RS16805 and unknown gene. MetaNetX MNXR95221.

Genes: DI57_RS05775, DI57_RS16805, DI57_RS06510, DI57_RS11205, DI57_RS11705, DI57_RS02500, DI57_RS03685, DI57_RS21315, DI57_RS03680

Subsystem: Propanoate metabolism